Anaplerotic Reactions in Corynebacterium jeikeium K411
Subsystem of EMBL GEMs Corynebacterium jeikeium K411, a genome-scale metabolic model of Corynebacterium jeikeium K411. It holds 6 reactions and 7 genes.
The model file names no subsystems; reactions are grouped by the subsystem or pathway that their identifiers have in BiGG, VMH, KEGG or MetaCyc, so a group may be only a fragment of its pathway.

1. Isocitrate lyase (ICL), EC 4.1.3.1
   Isocitrate → Glyoxylate + Succinate  (cytosol)
   Genes: WP_011274226.1

2. Malate synthase (MALS), EC 2.3.3.9
   Acetyl-CoA + Glyoxylate + H2O → Coenzyme A + H+ + L-Malate  (cytosol)
   Genes: WP_011274225.1

3. Inorganic diphosphatase (PPA), EC 3.6.1.1
   H2O + Diphosphate → H+ + 2 Phosphate  (cytosol)
   Genes: CJEIK_RS01475 or WP_011273916.1 or WP_011274214.1

4. Inorganic triphosphatase (PPA2), EC 3.6.1.25
   H2O + Inorganic triphosphate → H+ + Phosphate + Diphosphate  (cytosol)
   Genes: WP_011274214.1

5. Phosphoenolpyruvate carboxylase (PPC), EC 4.1.1.31
   CO2 + H2O + Phosphoenolpyruvate → H+ + Oxaloacetate + Phosphate  (cytosol)
   Genes: WP_011273574.1

6. Phosphoenolpyruvate carboxykinase (PPCK), EC 4.1.1.49
   ATP + Oxaloacetate → ADP + CO2 + Phosphoenolpyruvate  (cytosol)
   Genes: CJEIK_RS00775

Genes: WP_011274226.1, WP_011274225.1, CJEIK_RS01475, WP_011273916.1, WP_011274214.1, WP_011273574.1, CJEIK_RS00775